One subsystem of 908937.9 (emmamglass/PATHGENN), a genome-scale metabolic model of Prevotella dentalis DSM 3688: 9 reactions and 10 genes.
The model file names no subsystems; reactions are grouped by the subsystem or pathway that their identifiers have in BiGG, VMH, KEGG or MetaCyc, so a group may be only a fragment of its pathway.
The model names genes by KEGG entries, such as pdt:Prede_0103. These are probably homologs, not this organism's own genes.

reaction | equation | compartment | EC | gene rule | PMID
Udp-N-Acetylmuramoyl-L-Alanyl-D-Glutamate:(L)-Meso-2,6-Diaminoheptanedioate Gamma-Ligase (Adp-Forming) | meso-2,6-Diaminopimelate + UDP-N-acetylmuramoyl-L-alanyl-D-glutamate + ATP → UDP-N-acetylmuramoyl-L-alanyl-D-gamma-glutamyl-meso-2-6-diaminopimelate + ADP + Phosphate + H+ | cytosol | 6.3.2.13 | pdt:Prede_0103 | -
UDP-N-acetylmuramoyl-L-alanyl-D-glutamyl-meso-2,6-diaminopimeloyl-D-alanyl-D-alanine synthetase | Ala-Ala + ATP + UDP-N-acetylmuramoyl-L-alanyl-D-gamma-glutamyl-meso-2-6-diaminopimelate ⇌ ADP + Phosphate + H+ + UDP-N-acetylmuramoyl-L-alanyl-D-glutamyl-6-carboxy-L-lysyl-D-alanyl- D-alanine | cytosol | 6.3.2.10, 6.3.2.15 | hmo:HM1_1592 or slac:SKTS_14590 or pdt:Prede_0128 | -
meso-2,6-diaminoheptanedioate:NADP+ oxidoreductase (deaminating) | H2O + NADP + meso-2,6-Diaminopimelate ⇌ L-2-Amino-6-oxopimelate + NADPH + NH3 + H+ | cytosol | 1.4.1.16 | pdt:Prede_0951 | -
N6-(L-1,3-Dicarboxypropyl)-L-Lysine:Nad+ Oxidoreductase (L-Lysine-Forming) | Saccharopine + H2O + NAD ⇌ NADH + 2-Oxoglutarate + L-Lysine + H+ | cytosol | 1.5.1.7 | pdt:Prede_0961 | -
N-Succinyl-L-2,6-Diaminoheptanedioate:2-Oxoglutarate Amino-Transferase | N-Succinyl-L-2,6-diaminopimelate + 2-Oxoglutarate ⇌ N-Succinyl-L-2-amino-6-oxopimelate + L-Glutamate | cytosol | 2.6.1.17 | pdt:Prede_0156 | -
Ll-Dap Aminotransferase | LL-2,6-Diaminopimelate + 2-Oxoglutarate → tetrahydrodipicolinate + H2O + L-Glutamate + H+ | cytosol | 2.6.1.83 | pdt:Prede_0824 | -
(S)-2,3,4,5-tetrahydropyridine-2,6-dicarboxylate:NAD(P)+ oxidoreductase | NAD + tetrahydrodipicolinate ⇌ Dihydrodipicolinate + NADH + H+ | cytosol | 1.3.1.26 | pdt:Prede_1497 | -
(S)-2,3,4,5-tetrahydropyridine-2,6-dicarboxylate:NAD(P)+ oxidoreductase | NADP + tetrahydrodipicolinate ⇌ NADPH + H+ + Dihydrodipicolinate | cytosol | 1.3.1.26 | pdt:Prede_1497 | -
DAP-decarboxylase | H+ + meso-2,6-Diaminopimelate → CO2 + L-Lysine | cytosol | 4.1.1.20 | pdt:Prede_0597 | -

Subsystem: Lysine biosynthesis